Pathway: Lysine biosynthesis - Clostridium acetobutylicum DSM 1731
KEGG pathway cae00300
Organism: Clostridium acetobutylicum DSM 1731 (Prokaryotes > Bacteria > Clostridia > Clostridium)
The steps and any description are KEGG's general ones. This genome's genes are matched to them by orthology.
Class: Metabolism > Amino acid metabolism

[Lysine biosynthesis, succinyl-DAP pathway, aspartate => lysine (module M00016, complete in this genome)]
1) L-Aspartate => 4-Phospho-L-aspartate. ATP + L-Aspartate <=> ADP + 4-Phospho-L-aspartate (R00480, EC 2.7.2.4). Catalysed by aspartate kinase: SMB_G0284, dapG (SMB_G1835).
2) 4-Phospho-L-aspartate => L-Aspartate 4-semialdehyde. L-Aspartate 4-semialdehyde + Orthophosphate + NADP+ <=> 4-Phospho-L-aspartate + NADPH + H+ (R02291, EC 1.2.1.11). Catalysed by aspartate-semialdehyde dehydrogenase: asd (SMB_G0022), asd (SMB_G0581).
3) L-Aspartate 4-semialdehyde => (2S,4S)-4-Hydroxy-2,3,4,5-tetrahydrodipicolinate. L-Aspartate 4-semialdehyde + Pyruvate <=> (2S,4S)-4-Hydroxy-2,3,4,5-tetrahydrodipicolinate + H2O (R10147, EC 4.3.3.7). Catalysed by 4-hydroxy-tetrahydrodipicolinate synthase: dapA1 (SMB_G2413), dapA2 (SMB_G3641).
4) (2S,4S)-4-Hydroxy-2,3,4,5-tetrahydrodipicolinate => 2,3,4,5-Tetrahydrodipicolinate. 2,3,4,5-Tetrahydrodipicolinate + NAD+ + H2O <=> (2S,4S)-4-Hydroxy-2,3,4,5-tetrahydrodipicolinate + NADH + H+ (R04198, EC 1.17.1.8). Catalysed by 4-hydroxy-tetrahydrodipicolinate reductase: dapB (SMB_G2414). Alternatively: 2,3,4,5-Tetrahydrodipicolinate + NADP+ + H2O <=> (2S,4S)-4-Hydroxy-2,3,4,5-tetrahydrodipicolinate + NADPH + H+ (R04199, EC 1.17.1.8). Catalysed by 4-hydroxy-tetrahydrodipicolinate reductase: dapB.
5) 2,3,4,5-Tetrahydrodipicolinate => N-Succinyl-2-L-amino-6-oxoheptanedioate. Succinyl-CoA + 2,3,4,5-Tetrahydrodipicolinate + H2O <=> CoA + N-Succinyl-2-L-amino-6-oxoheptanedioate (R04365, EC 2.3.1.117). Catalysed by 2,3,4,5-tetrahydropyridine-2,6-dicarboxylate N-succinyltransferase: dapH (SMB_G2416).
6) N-Succinyl-2-L-amino-6-oxoheptanedioate <=> N-Succinyl-LL-2,6-diaminoheptanedioate. N-Succinyl-LL-2,6-diaminoheptanedioate + 2-Oxoglutarate <=> N-Succinyl-2-L-amino-6-oxoheptanedioate + L-Glutamate (R04475, EC 2.6.1.17). Catalysed by acetylornithine/N-succinyldiaminopimelate aminotransferase: argD (SMB_G2423).
7) N-Succinyl-LL-2,6-diaminoheptanedioate => LL-2,6-Diaminoheptanedioate. N-Succinyl-LL-2,6-diaminoheptanedioate + H2O <=> Succinate + LL-2,6-Diaminoheptanedioate (R02734, EC 3.5.1.18). Catalysed by succinyl-diaminopimelate desuccinylase: ytjP (SMB_G2758).
8) LL-2,6-Diaminoheptanedioate <=> meso-2,6-Diaminoheptanedioate (R02735, EC 5.1.1.7). Catalysed by diaminopimelate epimerase: dapF (SMB_G2659).
9) meso-2,6-Diaminoheptanedioate => L-Lysine. meso-2,6-Diaminoheptanedioate <=> L-Lysine + CO2 (R00451, EC 4.1.1.20). Catalysed by diaminopimelate decarboxylase: lisA (SMB_G0622).

[Further reactions]
  N-Acetyl-L-2-amino-6-oxopimelate => N6-Acetyl-LL-2,6-diaminoheptanedioate. N6-Acetyl-LL-2,6-diaminoheptanedioate + 2-Oxoglutarate <=> N-Acetyl-L-2-amino-6-oxopimelate + L-Glutamate (R04467, EC 2.6.1.-). Catalysed by aminotransferase: patA (SMB_G0383).
  2,3,4,5-Tetrahydrodipicolinate <=> LL-2,6-Diaminoheptanedioate. LL-2,6-Diaminoheptanedioate + 2-Oxoglutarate <=> 2,3,4,5-Tetrahydrodipicolinate + L-Glutamate + H2O (R07613, EC 2.6.1.83). Catalysed by LL-diaminopimelate aminotransferase: dapL (SMB_G1740).
  meso-2,6-Diaminoheptanedioate => UDP-N-acetylmuramoyl-L-alanyl-gamma-D-glutamyl-meso-2,6-diaminopimelate. ATP + UDP-N-acetylmuramoyl-L-alanyl-D-glutamate + meso-2,6-Diaminoheptanedioate <=> ADP + Orthophosphate + UDP-N-acetylmuramoyl-L-alanyl-gamma-D-glutamyl-meso-2,6-diaminopimelate (R02788, EC 6.3.2.13). Catalysed by UDP-N-acetylmuramoyl-L-alanyl-D-glutamate--2,6-diaminopimelate ligase: murE (SMB_G2162), murE2 (SMB_G2855).
  UDP-N-acetylmuramoyl-L-alanyl-gamma-D-glutamyl-meso-2,6-diaminopimelate => UDP-N-acetylmuramoyl-L-alanyl-D-glutamyl-6-carboxy-L-lysyl-D-alanyl-D-alanine. ATP + UDP-N-acetylmuramoyl-L-alanyl-gamma-D-glutamyl-meso-2,6-diaminopimelate + D-Alanyl-D-alanine <=> ADP + Orthophosphate + UDP-N-acetylmuramoyl-L-alanyl-D-glutamyl-6-carboxy-L-lysyl-D-alanyl-D-alanine (R04617, EC 6.3.2.10). Catalysed by UDP-N-acetylmuramoyl-tripeptide--D-alanyl-D-alanine ligase: murF (SMB_G2161).
  L-Homoserine <=> L-Aspartate 4-semialdehyde. L-Homoserine + NAD+ <=> L-Aspartate 4-semialdehyde + NADH + H+ (R01773, EC 1.1.1.3). Catalysed by homoserine dehydrogenase: hom (SMB_G1015).
  L-Homoserine <=> L-Aspartate 4-semialdehyde. L-Homoserine + NADP+ <=> L-Aspartate 4-semialdehyde + NADPH + H+ (R01775, EC 1.1.1.3). Catalysed by homoserine dehydrogenase: hom.

[Compounds on the reference map, across all species]
Acetyl-CoA; 2-Oxoglutarate; L-Lysine; L-Aspartate; L-Homoserine; 2-Oxoadipate; L-Aspartate 4-semialdehyde; N6-(L-1,3-Dicarboxypropyl)-L-lysine; LL-2,6-Diaminoheptanedioate; meso-2,6-Diaminoheptanedioate; L-2-Aminoadipate; (R)-2-Hydroxybutane-1,2,4-tricarboxylate; 4-Phospho-L-aspartate; L-2-Amino-6-oxoheptanedioate; 2,3,4,5-Tetrahydrodipicolinate; (Z)-But-1-ene-1,2,4-tricarboxylate; L-2-Aminoadipate 6-semialdehyde; N6-Acetyl-LL-2,6-diaminoheptanedioate; N-Succinyl-LL-2,6-diaminoheptanedioate; N-Succinyl-2-L-amino-6-oxoheptanedioate; UDP-N-acetylmuramoyl-L-alanyl-gamma-D-glutamyl-meso-2,6-diaminopimelate; UDP-N-acetylmuramoyl-L-alanyl-D-glutamyl-6-carboxy-L-lysyl-D-alanyl-D-alanine; alpha-Aminoadipoyl-S-acyl enzyme; N-Acetyl-L-2-amino-6-oxopimelate; L-2-Aminoadipate adenylate; Homoisocitrate; L-Pyrrolysine; LysW-gamma-L-alpha-aminoadipate; LysW-gamma-L-alpha-aminoadipyl 6-phosphate; LysW-gamma-L-alpha-aminoadipate 6-semialdehyde; LysW-gamma-L-lysine; (2S,4S)-4-Hydroxy-2,3,4,5-tetrahydrodipicolinate; (2R,3R)-3-Methylornithine; (2R,3R)-3-Methylornithinyl-N6-lysine; (2R,3R)-3-Methylglutamyl-5-semialdehyde-N6-lysine

[Modules complete in this genome]
  Lysine biosynthesis, DAP aminotransferase pathway, aspartate => lysine (M00527)
  Lysine biosynthesis, succinyl-DAP pathway, aspartate => lysine (M00016)

[Related pathways]
  Glycolysis / Gluconeogenesis; Citrate cycle (TCA cycle); Alanine, aspartate and glutamate metabolism; Glycine, serine and threonine metabolism; Lysine degradation; Peptidoglycan biosynthesis; Pyruvate metabolism
